Thiamine metabolism - Rhizobium sp. K102
KEGG pathway rhik00730
Organism: Rhizobium sp. K102 (Prokaryotes > Bacteria > Alphaproteobacteria > Rhizobium)
Derived from the reference map by orthology, which does not show that the pathway is active here.
Only part of this genome's gene assignments is listed here.
Class: Metabolism > Metabolism of cofactors and vitamins

Reactions
- 1-Deoxy-D-xylulose 5-phosphate + Iminoglycine + Thiocarboxy-[sulfur-carrier protein] => 2-[(2R,5Z)-2-Carboxy-4-methylthiazol-5(2H)-ylidene]ethyl phosphate. 1-Deoxy-D-xylulose 5-phosphate + Iminoglycine + Thiocarboxy-[sulfur-carrier protein] <=> 2-[(2R,5Z)-2-Carboxy-4-methylthiazol-5(2H)-ylidene]ethyl phosphate + Sulfur-carrier protein + 2 H2O (R10247, EC 2.8.1.10). Catalysed by thiazole synthase: MHI61_02815.
- Aminoimidazole ribotide => 4-Amino-2-methyl-5-(phosphooxymethyl)pyrimidine. Aminoimidazole ribotide + S-Adenosyl-L-methionine <=> 4-Amino-2-methyl-5-(phosphooxymethyl)pyrimidine + 5'-Deoxyadenosine + L-Methionine + Formate + CO (R03472, EC 4.1.99.17). Catalysed by phosphomethylpyrimidine synthase: thiC (MHI61_02800).
- 5-(2-Hydroxyethyl)-4-methylthiazole => 4-Methyl-5-(2-phosphooxyethyl)thiazole. ATP + 5-(2-Hydroxyethyl)-4-methylthiazole <=> ADP + 4-Methyl-5-(2-phosphooxyethyl)thiazole (R04448, EC 2.7.1.50). Catalysed by hydroxyethylthiazole kinase: thiM (MHI61_04160).

Modules complete in this genome
- Thiamine salvage pathway, HMP/HET => TMP (M00899)
